One subsystem of Path2Models BMID000000142401, a genome-scale metabolic model of Staphylococcus pseudintermedius (strain ED99): 3 reactions and 2 genes.
The model assigns no subsystems; reactions are grouped by the KEGG pathway of their KEGG reaction, so a group may be only a fragment of its pathway. Arrows are two-way because the pipeline did not curate directions.

- 3-methyl-2-oxobutanoate + L-glutamate <-> L-valine zwitterion + 2-oxoglutarate in the intracellular. L-Valine:2-oxoglutarate aminotransferase (EC 2.6.1.42, 2.6.1.6), encoded by SPSE_2229 or SPSE_0360.
- 2-oxoglutarate + L-isoleucine zwitterion <-> (S)-3-methyl-2-oxovalerate + L-glutamate in the intracellular. L-Isoleucine:2-oxoglutarate aminotransferase (EC 2.6.1.42, 2.6.1.67), encoded by SPSE_2229 or SPSE_0360.
- 4-methyl-2-oxopentanoate + L-glutamate <-> L-leucine zwitterion + 2-oxoglutarate in the intracellular. L-Leucine:2-oxoglutarate aminotransferase (EC 2.6.1.42, 2.6.1.6, 2.6.1.67), encoded by SPSE_2229 or SPSE_0360.

Genes: SPSE_2229, SPSE_0360

Subsystem: Glucosinolate biosynthesis